One subsystem of EMBL GEMs Microbacterium paraoxydans DSM 15019, a genome-scale metabolic model of Microbacterium paraoxydans DSM 15019: 8 reactions and 8 genes.
The model file names no subsystems; reactions are grouped by the subsystem or pathway that their identifiers have in BiGG, VMH, KEGG or MetaCyc, so a group may be only a fragment of its pathway.

1. Acetylornithine deacetylase, EC 3.5.1.14, 3.5.1.16
   N2-Acetyl-L-ornithine + H2O -> Acetate + L Ornithine  (cytosol)
   Genes: WP_060922603.1

2. Ornithine carbamoyltransferase, EC 2.1.3.3
   Carbamoyl phosphate + L Ornithine <-> L-Citrulline + H+ + Phosphate  (cytosol)
   Genes: WP_082749989.1

3. Ornithine transaminase, EC 2.6.1.13
   2-Oxoglutarate + L Ornithine -> L-Glutamate + L-Glutamate 5-semialdehyde  (cytosol)
   Genes: WP_060922635.1

4. Arginase, EC 3.5.3.1
   L-Arginine + H2O -> Urea + L Ornithine  (cytosol)
   Genes: WP_082749992.1

5. Imidazolonepropionase, EC 3.5.2, 3.5.2.7
   H2O + 4-Imidazolone-5-propanoate -> N-Formimidoyl-L-glutamate  (cytosol)
   Genes: WP_060922951.1

6. Formimidoylglutamase, EC 3.5.3.8
   H2O + N-Formimidoyl-L-glutamate -> L-Glutamate + Formamide  (cytosol)
   Genes: WP_083370923.1

7. Phosphoribosyl AMP cyclohydrolase, EC 3.5.4.19
   H+ + H2O + 1-(5-Phosphoribosyl)-AMP -> 1-(5-Phosphoribosyl)-5-[(5-phosphoribosylamino)methylideneamino]imidazole-4-carboxamide  (cytosol)
   Genes: hisI [WP_060923194_1]

8. Tryptophanase  L cysteine, EC 4.4.1.1, 4.4.1.28, 4.4.1.8
   L-Cysteine + H2O -> H+ + Hydrogen sulfide + Ammonium + Pyruvate  (cytosol)
   Genes: WP_060923526.1

Subsystem: Amino acids and related molecules